Reactions with no subsystem in an organism or community that the file does not name (part 2 of 5)
Subsystem of lista-GEM (LabFisUFV/lista-GEM), a genome-scale metabolic model of an organism or community that the file does not name. It holds 808 reactions and 205 genes.

reaction | equation | compartment | EC | gene rule | PMID
r_4153: (R)-Acetoin:NAD+ oxidoreductase | (R)-acetoin + NAD <-> H+ + NADH + diacetyl | cytoplasm | 1.1.1.303 | ODQ72871.1 | -
r_4156: Methionine aminopeptidase 2 (MAP 2) (MetAP 2) (EC 3.4.11.18) (Peptidase M) | H2O + Met-Ala <-> L-methionine + L-alanine | vacuole | 3.4.11.18 | ODQ72121.1 or ODQ76070.1 or ODQ75457.1 or ODQ75457.1 | -
r_4203: Vacuolar aminopeptidase 1 (EC 3.4.11.22) (Aminopeptidase yscI) (Leucine aminopeptidase IV) (LAPIV) (Lysosomal aminopeptidase III) (Polypeptidase) (Vacuolar aminopeptidase I) | H2O + Ala-Gly <-> L-alanine + L-glycine | vacuole | 3.4.11.22 | ODQ71708.1 or ODQ73938.1 or ODQ74297.1 | -
r_4204: Vacuolar aminopeptidase 1 (EC 3.4.11.22) (Aminopeptidase yscI) (Leucine aminopeptidase IV) (LAPIV) (Lysosomal aminopeptidase III) (Polypeptidase) (Vacuolar aminopeptidase I) | H2O + Ala-Leu <-> L-leucine + L-alanine | vacuole | 3.4.11.22 | ODQ71708.1 or ODQ73938.1 or ODQ74297.1 | -
r_4158: NADPH2:quinone oxidoreductase | H+ + NADPH + 2 quinone <-> NADP(+) + 2 1,4-benzosemiquinone | cytoplasm | 1.6.5.5 | ODQ70030.1 or ODQ70832.1 | -
r_0321: D-arabinose 1-dehydrogenase (NADP) | D-arabinose + NADP(+) -> D-arabinono-1,4-lactone + H+ + NADPH | cytoplasm | 1.1.1.117 | ODQ69053.1 or ODQ70211.1 or ODQ70901.1 or ODQ71493.1 or ODQ71580.1 or ODQ73518.1 or ODQ74579.1 or ODQ75295.1 or ODQ76080.1 | -
r_4198: Benzil reductase ((S)-benzoin forming) IRC24 (EC 1.1.1.320) (Increased recombination centers protein 24) | NADP(+) + (S)-benzoin <-> H+ + NADPH + benzil | cytoplasm | 1.1.1.320 | ODQ70398.1 | -
r_4330: Pyridoxine:NADP+ 4-oxidoreductase | NADP(+) + pyridoxine <-> H+ + NADPH + pyridoxal | cytoplasm | 1.1.1.65 | ODQ69572.1 or ODQ70702.1 or ODQ70925.1 or ODQ74668.1 or ODQ75474.1 or ODQ76845.1 | -
r_2025: pyridoxal kinase | ATP + pyridoxal -> ADP + H+ + pyridoxal 5'-phosphate | cytoplasm | - | ODQ75807.1 | -
r_4160: ADP-ribose pyrophosphatase (EC 3.6.1.13) (ADP-ribose diphosphatase) (ADP-ribose phosphohydrolase) (Adenosine diphosphoribose pyrophosphatase) (ADPR-PPase) | H2O + ADP-ribose <-> AMP + 2 H+ + D-ribofuranose 5-phosphate | cytoplasm | 3.6.1.13 | ODQ74360.1 | -
r_4165: Glucosidase 2 subunit alpha (EC 3.2.1.84) (Alpha-glucosidase II subunit alpha) (Glucosidase II subunit alpha) (Reversal of TOR2 lethality protein 2) | H2O + G00171 <-> D-glucose + G00010 | endoplasmic reticulum | 3.2.1.84 | ODQ69743.1 | -
r_4166: Glucosidase 2 subunit alpha (EC 3.2.1.84) (Alpha-glucosidase II subunit alpha) (Glucosidase II subunit alpha) (Reversal of TOR2 lethality protein 2) | H2O + G00010 <-> D-glucose + G00011 | endoplasmic reticulum | 3.2.1.84 | ODQ69743.1 | -
r_4271: Endoplasmic reticulum mannosyl-oligosaccharide 1,2-alpha-mannosidase (EC 3.2.1.113) (ER alpha-1,2-mannosidase) (Man(9)-alpha-mannosidase) | 4 H2O + G00011 <-> G00012 + 4 D-mannose | endoplasmic reticulum | 3.2.1.-, 3.2.1.113 | ODQ70056.1 or ODQ74449.1 | -
r_4272: alpha 1,2-mannosyloligosaccharide alpha-D-mannohydrolase | H2O + G00011 <-> G10694 + D-mannose | endoplasmic reticulum | 3.2.1.-, 3.2.1.113 | ODQ70056.1 or ODQ74449.1 | -
r_4175: Putative aryl-alcohol dehydrogenase AAD3 (EC 1.1.1.-) | NAD + 3-chlorobenzyl alcohol <-> H+ + NADH + 3-chlorobenzaldehyde | cytoplasm | 1.1.1.- | ODQ69957.1 or ODQ70223.1 or ODQ75461.1 or ODQ75462.1 or ODQ68959.1 or ODQ70027.1 or ODQ70647.1 or ODQ71052.1 or ODQ75958.1 | -
r_4176: Putative aryl-alcohol dehydrogenase AAD3 (EC 1.1.1.-) | NAD + 3-hydroxybenzyl alcohol <-> H+ + NADH + 3-hydroxybenzaldehyde | cytoplasm | 1.1.1.- | ODQ69957.1 or ODQ70223.1 or ODQ75461.1 or ODQ75462.1 or ODQ68959.1 or ODQ70027.1 or ODQ70647.1 or ODQ71052.1 or ODQ75958.1 | -
r_4177: Putative aryl-alcohol dehydrogenase AAD3 (EC 1.1.1.-) | NAD + 3-methylbenzyl alcohol <-> H+ + NADH + 3-methylbenzaldehyde | cytoplasm | 1.1.1.- | ODQ69957.1 or ODQ70223.1 or ODQ75461.1 or ODQ75462.1 or ODQ68959.1 or ODQ70027.1 or ODQ70647.1 or ODQ71052.1 or ODQ75958.1 | -
r_4178: Putative aryl-alcohol dehydrogenase AAD3 (EC 1.1.1.-) | NAD + 4-isopropylbenzyl alcohol <-> H+ + NADH + p-cumic aldehyde | cytoplasm | 1.1.1.- | ODQ69957.1 or ODQ70223.1 or ODQ75461.1 or ODQ75462.1 or ODQ68959.1 or ODQ70027.1 or ODQ70647.1 or ODQ71052.1 or ODQ75958.1 | -
r_4179: Putative aryl-alcohol dehydrogenase AAD3 (EC 1.1.1.-) | NAD + 4-methylbenzyl alcohol <-> H+ + NADH + 4-methylbenzaldehyde | cytoplasm | 1.1.1.- | ODQ69957.1 or ODQ70223.1 or ODQ75461.1 or ODQ75462.1 or ODQ68959.1 or ODQ70027.1 or ODQ70647.1 or ODQ71052.1 or ODQ75958.1 | -
r_4180: Benzyl alcohol:NAD+ oxidoreductase | NAD + benzyl alcohol <-> H+ + NADH + benzaldehyde | cytoplasm | 1.1.1.- | ODQ69957.1 or ODQ70223.1 or ODQ75461.1 or ODQ75462.1 or ODQ68959.1 or ODQ70027.1 or ODQ70647.1 or ODQ71052.1 or ODQ75958.1 | -
r_4188: Glutathione-specific gamma-glutamylcyclotransferase (Gamma-GCG) (EC 4.3.2.-) | glutathione -> L-cysteinylglycine + 5-oxo-L-proline | cytoplasm | 4.3.2.- | ODQ76246.1 | -
r_4205: 5-oxo-L-proline amidohydrolase (ATP-hydrolysing) | ATP + 2 H2O + 5-oxo-L-proline -> ADP + H+ + L-glutamate + phosphate | cytoplasm | 3.5.2.9 | ODQ69288.1 or ODQ69288.1 or ODQ69288.1 or ODQ69288.1 | -
r_4190: superoxide:superoxide oxidoreductase | 2 H+ + 2 superoxide <-> hydrogen peroxide + oxygen | mitochondrion | 1.15.1.1 | ODQ68840.1 | -
r_4193: S-Adenosyl-L-methionine:histone-L-lysine N6-methyltransferase | S-adenosyl-L-methionine + L-lysine-[histone] <-> H+ + S-adenosyl-L-homocysteine + N6-methyl-L-lysine-[histone] | nucleus | 2.1.1.43 | ODQ74163.1 or ODQ70347.1 | -
r_4196: NADH:ferricytochrome-b5 oxidoreductase | NADH + 2 Ferricytochrome b5 <-> H+ + NAD + 2 Ferrocytochrome b5 | endoplasmic reticulum | 1.6.2.2 | ODQ69612.1 or ODQ74365.1 or ODQ75310.1 or ODQ69612.1 or ODQ74365.1 or ODQ75310.1 | -
r_4197: NADH-cytochrome b5 reductase 1 (EC 1.6.2.2) (Microsomal cytochrome b reductase) (P35) | NADH + 2 Ferricytochrome b5 <-> H+ + NAD + 2 Ferrocytochrome b5 | mitochondrion | 1.6.2.2 | ODQ69612.1 or ODQ74365.1 or ODQ75310.1 or ODQ69612.1 or ODQ74365.1 or ODQ75310.1 | -
r_4199: Glutathione S-transferase 1 (EC 2.5.1.18) (GST-I) | RX + glutathione <-> HX + R-S-glutathione | endoplasmic reticulum | 2.5.1.18 | ODQ70319.1 | -
r_4200: Glutathione S-transferase 1 (EC 2.5.1.18) (GST-I) | glutathione + RX <-> HX + R-S-glutathione | cytoplasm | 2.5.1.18 | ODQ71061.1 or ODQ72798.1 or ODQ74591.1 | -
r_4206: threo-3-hydroxy-L-aspartate ammonia-lyase | Threo-3-hydroxy-L-aspartate <-> ammonium + oxaloacetate | cytoplasm | 4.3.1.16 | ODQ69765.1 | -
r_4185: oxaloacetate carboxy-lyase (pyruvate-forming) | H+ + oxaloacetate -> CO2 + pyruvate | cytoplasm | 4.1.3.17, 4.1.1.3 | ODQ71088.1 | -
r_4207: Glutathione S-transferase omega-like 2 (EC 2.5.1.18) (Extracellular mutant protein 4) (Glutathione-dependent dehydroascorbate reductase) (EC 1.8.5.1) | RX + glutathione <-> HX + R-S-glutathione | peroxisome | 2.5.1.18 | ODQ71061.1 or ODQ72798.1 or ODQ74591.1 | -
r_4208: glutathione:dehydroascorbate oxidoreductase | 2 glutathione + dehydroascorbate <-> glutathione disulfide + ascorbate | cytoplasm | 1.8.5.1, 2.5.1.18 | ODQ71061.1 or ODQ72798.1 or ODQ74591.1 | -
r_4209: Glutathione S-transferase omega-like 2 (EC 2.5.1.18) (Extracellular mutant protein 4) (Glutathione-dependent dehydroascorbate reductase) (EC 1.8.5.1) | 2 glutathione + dehydroascorbate <-> glutathione disulfide + ascorbate | peroxisome | 1.8.5.1, 2.5.1.18 | ODQ71061.1 or ODQ72798.1 or ODQ74591.1 | -
r_4219: D-aminoacyl-tRNA deacylase (DTD) (EC 3.1.1.96) (D-tyrosyl-tRNA(Tyr) deacylase) (Gly-tRNA(Ala) deacylase) (EC 3.1.1.-) | H2O + D-tyrosyl-tRNA(Tyr) <-> H+ + tRNA(Tyr) + D-tyrosine | cytoplasm | 3.1.1.-, 3.1.1.96 | ODQ74467.1 | -
r_4220: 4-nitrophenyl phosphate phosphohydrolase | H2O + 4-nitrophenyl phosphate <-> H+ + phosphate + 4-nitrophenol | cytoplasm | 3.1.3.41 | ODQ69781.1 | -
r_4221: D-Iditol:NAD+ 2-oxidoreductase | NAD + L-iditol <-> H+ + L-sorbose + NADH | cytoplasm | 1.1.1.14 | ODQ68872.1 or ODQ69370.1 or ODQ70709.1 or ODQ72102.1 or ODQ72335.1 or ODQ76829.1 | -
r_4240: Dolichyl-diphosphooligosaccharide--protein glycosyltransferase subunit STT3 (Oligosaccharyl transferase subunit STT3) (EC 2.4.99.18) | Protein asparagine + G00008 <-> H+ + Dolichyl diphosphate + G00009 | endoplasmic reticulum | 2.4.99.18 | ODQ76284.1 | -
r_4243: Alpha-1,3/1,6-mannosyltransferase ALG2 (EC 2.4.1.132) (EC 2.4.1.257) (Asparagine-linked glycosylation protein 2) (GDP-Man:Man(1)GlcNAc(2)-PP-Dol alpha-1,3-mannosyltransferase) (GDP-Man:Man(1)GlcNAc(2)-PP-dolichol mannosyltransferase) (GDP-Man:Man(2)GlcNAc(2)-PP-Dol alpha-1,6-mannosyltransferase) | GDP-alpha-D-mannose + G00003 <-> H+ + GDP + G00004 | endoplasmic reticulum | 2.4.1.132, 2.4.1.257 | ODQ76637.1 | -
r_4244: GDP-D-mannose:D-Man-alpha-(1->3)-D-Man-beta-(1->4)-D-GlcNAc-beta-(1->4)-D-GlcNAc-diphosphodolichol alpha-6-mannosyltransferase | GDP-alpha-D-mannose + G00004 <-> H+ + GDP + G00005 | endoplasmic reticulum | 2.4.1.132, 2.4.1.257 | ODQ76637.1 | -
r_4245: 2-O-(6-phospho-alpha-D-mannosyl)-D-glycerate 6-phosphomannohydrolase | H2O + 2-O-(6-phospho-alpha-D-mannosyl)-D-glycerate -> D-mannose 6-phosphate + D-Glycerate | vacuole | 3.2.1.24 | ODQ74301.1 | -
r_4246: Alpha-mannosidase (EC 3.2.1.24) (Alpha-D-mannoside mannohydrolase) | H2O + alpha-D-mannoside -> alpha-D-mannopyranose + non glycosylated sugar acceptor | vacuole | 3.2.1.24 | ODQ74301.1 | -
r_4249: O3-acetyl-L-serine:hydrogen-sulfide 2-amino-2-carboxyethyltransferase; O3-acetyl-L-serine acetate-lyase (adding hydrogen sulfide) | O-acetyl-L-serine + hydrogen sulfide <-> acetate + L-cysteine | mitochondrion | 2.5.1.47 | ODQ72547.1 or ODQ74746.1 | -
r_4173: L-cysteine:sulfur-acceptor sulfurtransferase | (sulfur carrier)-H + L-cysteine <-> L-alanine + (sulfur carrier)-SH | mitochondrion | 2.8.1.7 | ODQ74638.1 | -
r_4251: CTP:phosphatidate cytidyltransferase | CTP + phosphatidate <-> diphosphate + H+ + CDP-diacylglycerol | mitochondrion | 2.7.7.41 | ODQ70590.1 | -
r_4256: Putative lipoate-protein ligase A (EC 6.3.1.20) (Altered inheritance rate of mitochondria protein 22) | ATP + H+ + (R)-Lipoate -> diphosphate + Lipoyl-AMP | cytoplasm | 6.3.1.20 | ODQ72530.1 | -
r_4258: [lipoyl-carrier protein]-L-lysine:lipoate ligase (AMP-forming) | ATP + (R)-Lipoate + Apoprotein -> AMP + diphosphate + Protein N6-(lipoyl)lysine | cytoplasm | 6.3.1.20 | ODQ72530.1 | -
r_4261: Deaminated glutathione amidase (dGSH amidase) (EC 3.5.1.-) (Nitrilase homolog 1) | H2O + N-(4-oxoglutarate)-L-cysteinylglycine <-> 2-oxoglutarate + L-cysteinylglycine | mitochondrion | 3.5.1.- | ODQ71585.1 | -
r_4265: nucleoside-triphosphate diphosphohydrolase | H2O + ribonucleoside 5'-triphosphate -> diphosphate + H+ + ribonucleoside 5'-phosphate | cytoplasm | 3.6.1.9 | ODQ71636.1 | -
r_4266: Inosine triphosphate pyrophosphatase (ITPase) (Inosine triphosphatase) (EC 3.6.1.9) (Hydroxylaminopurine sensitivity protein 1) (Non-canonical purine NTP pyrophosphatase) (Non-standard purine NTP pyrophosphatase) (Nucleoside-triphosphate diphosphatase) (Nucleoside-triphosphate pyrophosphatase) (NTPase) | dATP + H2O -> dAMP + diphosphate + H+ | cytoplasm | 3.6.1.9 | ODQ71636.1 | -
r_1729: deoxyadenylate kinase | ATP + dAMP <-> ADP + dADP | cytoplasm | - | ODQ74429.1 | -
r_4050: DNA pseudoreaction | 0.0032422 dAMP + 0.0028752 dCMP + 0.0028752 dGMP + 0.0032422 dTMP -> DNA | cytoplasm | - | - | -
r_4041: biomass pseudoreaction | 129.7 ATP + 129.7 H2O + 0.00099 riboflavin + 0.02 sulphate + lipid + 1e-06 heme a + protein + carbohydrate + RNA + DNA -> 129.7 ADP + 129.7 H+ + 129.7 phosphate + biomass | cytoplasm | - | - | -
r_4267: 2'-Deoxyguanosine 5'-triphosphate diphosphohydrolase | dGTP + H2O -> dGMP + diphosphate + H+ | cytoplasm | 3.6.1.19, 3.6.1.9 | ODQ71636.1 | -
r_4268: dTTP diphosphohydrolase | dTTP + H2O -> diphosphate + dTMP + H+ | cytoplasm | 3.6.1.9 | ODQ71636.1 | -
r_4269: Inosine triphosphate pyrophosphatase (ITPase) (Inosine triphosphatase) (EC 3.6.1.9) (Hydroxylaminopurine sensitivity protein 1) (Non-canonical purine NTP pyrophosphatase) (Non-standard purine NTP pyrophosphatase) (Nucleoside-triphosphate diphosphatase) (Nucleoside-triphosphate pyrophosphatase) (NTPase) | H2O + 2'-deoxyribonucleoside 5'-triphosphate <-> diphosphate + H+ + 2'-deoxyribonucleoside 5'-phosphate | cytoplasm | 3.6.1.9 | ODQ71636.1 | -
r_4278: diphthine:ammonia ligase (AMP-forming) | ammonium + ATP + Peptide diphthine -> AMP + diphosphate + H+ + Peptide diphthamide | cytoplasm | 6.3.1.14 | ODQ72991.1 | -
r_4280: octanoyl-[acp]:protein N6-octanoyltransferase | octanoyl-ACP + Apoprotein <-> ACP1 + Protein N6-(octanoyl)lysine | mitochondrion | 2.3.1.181 | ODQ73839.1 | -
r_4281: lipoyl-[acp]:protein N6-lipoyltransferase | Apoprotein + Lipoyl-[acp] <-> ACP1 + Protein N6-(lipoyl)lysine | mitochondrion | 2.3.1.181 | ODQ73839.1 | -
r_4323: protein N6-(octanoyl)lysine:sulfur sulfurtransferase | 2 S-adenosyl-L-methionine + Protein N6-(octanoyl)lysine + 2 Sulfur donor <-> 2 L-methionine + Protein N6-(lipoyl)lysine + 2 5'-Deoxyadenosine | mitochondrion | 2.8.1.8 | ODQ73835.1 | -
r_4324: octanoyl-[acp]:sulfur sulfurtransferase | octanoyl-ACP + 2 S-adenosyl-L-methionine + 2 Sulfur donor <-> 2 L-methionine + Lipoyl-[acp] + 2 5'-Deoxyadenosine | mitochondrion | 2.8.1.8 | ODQ73835.1 | -
r_4282: ATP:D-fructose-6-phosphate 2-phosphotransferase | ATP + beta-D-Fructose 6-phosphate -> ADP + beta-D-fructose 2,6-bisphosphate + H+ | cytoplasm | 2.7.1.105, 3.1.3.46 | ODQ72753.1 or ODQ76712.1 | -
r_4315: Glycolate:NAD+ oxidoreductase | NAD + glycolate <-> glyoxylate + H+ + NADH | cytoplasm | 1.1.1.26 | ODQ68964.1 or ODQ70189.1 or ODQ70722.1 or ODQ70964.1 or ODQ73623.1 | -
r_4316: Dol-P-Man:Man(7)GlcNAc(2)-PP-Dol alpha-1,6-mannosyltransferase (EC 2.4.1.260) (Asparagine-linked glycosylation protein 12) (Dolichyl-P-Man:Man(7)GlcNAc(2)-PP-dolichyl-alpha-1,6-mannosyltransferase) (Extracellular mutant protein 39) (Mannosyltransferase ALG12) | dolichyl D-mannosyl phosphate + G10596 <-> dolichyl phosphate + G10597 | endoplasmic reticulum | 2.4.1.260 | ODQ72479.1 | -
r_4170: UDP-N-acetyl-D-glucosamine:dolichyl-phosphate N-acetyl-D-glucosamine phosphotransferase | dolichyl phosphate + UDP-N-acetyl-alpha-D-glucosamine <-> N-Acetyl-D-glucosaminyldiphosphodolichol + UMP | endoplasmic reticulum | 2.7.8.15 | ODQ70604.1 | -
r_4320: dolichyl beta-D-glucosyl phosphate:D-Man-alpha-(1->2)-D-Man-alpha-(1->2)-D-Man-alpha-(1->3)-[D-Man-alpha-(1->2)-D-Man-alpha-(1->3)-[D-Man-alpha-(1->2)-D-Man-alpha-(1->6)]-D-Man-alpha-(1->6)]-D-Man-beta-(1->4)-D-GlcNAc-beta-(1->4)-D-GlcNAc-diphosphodolichol alpha-1,3-glucosyltransferase | Dolichyl beta-D-glucosyl phosphate + G00007 <-> dolichyl phosphate + H+ + G10598 | endoplasmic reticulum | 2.4.1.267 | ODQ75052.1 | -
r_4321: dolichyl beta-D-glucosyl phosphate:D-Glc-alpha-(1->3)-D-Man-alpha-(1->2)-D-Man-alpha-(1->2)-D-Man-alpha-(1->3)-[D-Man-alpha-(1->2)-D-Man-alpha-(1->3)-[D-Man-alpha-(1->2)-D-Man-alpha-(1->6)]-D-Man-alpha-(1->6)]-D-Man-beta-(1->4)-D-GlcNAc-beta-(1->4)-D-GlcNAc-diphosphodolichol alpha-1,3-glucosyltransferase | Dolichyl beta-D-glucosyl phosphate + G10598 <-> dolichyl phosphate + H+ + G10599 | endoplasmic reticulum | 2.4.1.265 | ODQ71135.1 | -
r_4328: UDPglucose:dolichyl-phosphate beta-D-glucosyltransferase | dolichyl phosphate + UDP-D-glucose <-> UDP + Dolichyl beta-D-glucosyl phosphate | endoplasmic reticulum | 2.4.1.117 | ODQ72108.1 | -
r_4317: sucrose glucohydrolase | H2O + sucrose <-> D-fructose + D-glucose | cytoplasm | 3.2.1.10 | ODQ68842.1 or ODQ69164.1 or ODQ69382.1 or ODQ69915.1 or ODQ69958.1 or ODQ71069.1 or ODQ71836.1 or ODQ72872.1 or ODQ72902.1 or ODQ73295.1 or ODQ75363.1 | -
r_4318: Isomaltose 6-alpha-D-glucanohydrolase | H2O + Isomaltose <-> D-glucose + alpha-D-Glucose | cytoplasm | 3.2.1.10 | ODQ68842.1 or ODQ69164.1 or ODQ69382.1 or ODQ69915.1 or ODQ69958.1 or ODQ71069.1 or ODQ71836.1 or ODQ72872.1 or ODQ72902.1 or ODQ73295.1 or ODQ75363.1 | -
r_4319: Dextrin 6-alpha-D-glucanohydrolase | 2 H2O + Dextrin <-> 2 D-glucose | cytoplasm | 3.2.1.10 | ODQ68842.1 or ODQ69164.1 or ODQ69382.1 or ODQ69915.1 or ODQ69958.1 or ODQ71069.1 or ODQ71836.1 or ODQ72872.1 or ODQ72902.1 or ODQ73295.1 or ODQ75363.1 | -
r_4338: Oligo-1,6-glucosidase IMA2 (EC 3.2.1.10) (Alpha-glucosidase) (Isomaltase 2) | H2O + Starch <-> 2 alpha-D-Glucose | cytoplasm | 3.2.1.10 | ODQ68842.1 or ODQ69164.1 or ODQ69382.1 or ODQ69915.1 or ODQ69958.1 or ODQ71069.1 or ODQ71836.1 or ODQ72872.1 or ODQ72902.1 or ODQ73295.1 or ODQ75363.1 | -
r_4325: Iron sulfur cluster assembly protein 2, mitochondrial (Iron sulfur cluster scaffold protein 2) | S-sulfanyl-[L-cysteine desulfurase] + [disordered-form [Fe-S] cluster scaffold protein] -> S-sulfanyl-[cysteine desulfurase]-[disordered-form scaffold protein] complex | mitochondrion | - | ODQ69728.1 | -
r_0369: ethyl acetate-hydrolyzing esterase | H2O + ethyl acetate -> acetate + ethanol + H+ | cytoplasm | 3.1.-.- | ODQ73206.1 | -
r_0656: isoamyl acetate-hydrolyzing esterase | H2O + isoamyl acetate -> acetate + H+ + isoamylol | cytoplasm | 3.1.-.- | ODQ73206.1 | -
r_0657: isobutyl acetate-hydrolyzing esterase | H2O + isobutyl acetate -> acetate + H+ + isobutanol | cytoplasm | 3.1.-.- | ODQ73206.1 | -
r_1798: fumarate(2-) exchange | fumarate -> | extracellular | - | ODQ74192.1 or ODQ75268.1 or ODQ74192.1 or ODQ75268.1 | -
r_4047: protein pseudoreaction | 0.10414 Ala-tRNA(Ala) + 0.10175 Arg-tRNA(Arg) + 0.096821 Asn-tRNA(Asn) + 0.10047 Asp-tRNA(Asp) + 0.054971 Cys-tRNA(Cys) + 0.094792 Gln-tRNA(Gln) + 0.10089 Glu-tRNA(Glu) + 0.10213 Gly-tRNA(Gly) + 0.079754 His-tRNA(His) + 0.10142 Ile-tRNA(Ile) + 0.10443 Leu-tRNA(Leu) + 0.09822 Lys-tRNA(Lys) + 0.083867 Met-tRNA(Met) + 0.095289 Phe-tRNA(Phe) + 0.098385 Pro-tRNA(Pro) + 0.104 Ser-tRNA(Ser) + 0.10183 Thr-tRNA(Thr) + 0.058942 Trp-tRNA(Trp) + 0.089852 Tyr-tRNA(Tyr) + 0.10335 Val-tRNA(Val) -> 0.10414 tRNA(Ala) + 0.10175 tRNA(Arg) + 0.096821 tRNA(Asn) + 0.10047 tRNA(Asp) + 0.054971 tRNA(Cys) + 0.094792 tRNA(Gln) + 0.10089 tRNA(Glu) + 0.10213 tRNA(Gly) + 0.079754 tRNA(His) + 0.10142 tRNA(Ile) + 0.10443 tRNA(Leu) + 0.09822 tRNA(Lys) + 0.083867 tRNA(Met) + 0.095289 tRNA(Phe) + 0.098385 tRNA(Pro) + 0.104 tRNA(Ser) + 0.10183 tRNA(Thr) + 0.058942 tRNA(Trp) + 0.089852 tRNA(Tyr) + 0.10335 tRNA(Val) + protein | cytoplasm | - | - | -
r_4049: RNA pseudoreaction | 0.010401 AMP + 0.010349 CMP + 0.010388 GMP + 0.010398 UMP -> RNA | cytoplasm | - | - | -
r_4046: non-growth associated maintenance reaction | ATP + H2O -> ADP + H+ + phosphate | cytoplasm | - | - | -
r_2444: CDP-diacylglycerol synthase (1-16:0, 2-18:1), mitochondrial membrane | CTP + H+ + phosphatidate (1-16:0, 2-18:1) <-> diphosphate + CDP-diacylglycerol (1-16:0, 2-18:1) | mitochondrial membrane | - | RHTO_01718 | -
r_2576: CL synthase (1-16:0, 2-18:1, 3-16:0, 4-18:1), mitochondrial membrane | CDP-diacylglycerol (1-16:0, 2-18:1) + phosphatidylglycerol (1-16:0, 2-18:1) -> H+ + CMP + cardiolipin (1-16:0, 2-18:1, 3-16:0, 4-18:1) | mitochondrial membrane | - | RHTO_02172 | -
r_2600: CL (1-16:0, 2-18:1, 3-16:0, 4-18:1) phospholipase (1-position), mitochondrial membrane | cardiolipin (1-16:0, 2-18:1, 3-16:0, 4-18:1) + H2O -> H+ + palmitate + monolysocardiolipin (2-18:1, 3-16:0, 4-18:1) | mitochondrial membrane | - | - | -
r_2704: MLCL (2-18:1, 3-16:0, 4-18:1):PC (1-16:0, 2-18:1) acyltransferase, mitochondrial membrane | phosphatidylcholine (1-16:0, 2-18:1) + monolysocardiolipin (2-18:1, 3-16:0, 4-18:1) <-> cardiolipin (1-18:1, 2-18:1, 3-16:0, 4-18:1) + 1-acylglycerophosphocholine (16:0) | mitochondrial membrane | - | RHTO_01948 | -
t_0133: CL (1-18:1, 2-18:1, 3-16:0, 4-18:1) phospholipase (3-position), mitochondrial membrane | H2O + cardiolipin (1-18:1, 2-18:1, 3-16:0, 4-18:1) -> H+ + palmitate + monolysocardiolipin (1-18:1, 2-18:1, 4-18:1) | mitochondrial membrane | - | - | -
t_0276: MLCL (1-18:1, 2-18:1, 4-18:1):PC (1-16:0, 2-18:1) acyltransferase, mitochondrial membrane | phosphatidylcholine (1-16:0, 2-18:1) + monolysocardiolipin (1-18:1, 2-18:1, 4-18:1) <-> cardiolipin (1-18:1, 2-18:1, 3-18:1, 4-18:1) + 1-acylglycerophosphocholine (16:0) | mitochondrial membrane | - | RHTO_01948 | -
r_2813: lysoPC acyltransferase (1-16:0, 2-18:1), mitochondrial membrane | oleoyl-CoA + 1-acylglycerophosphocholine (16:0) -> phosphatidylcholine (1-16:0, 2-18:1) + CoA | mitochondrial membrane | - | - | -
t_0277: MLCL (1-18:1, 2-18:1, 4-18:2):PC (1-16:0, 2-18:1) acyltransferase, mitochondrial membrane | phosphatidylcholine (1-16:0, 2-18:1) + monolysocardiolipin (1-18:1, 2-18:1, 4-18:2) <-> cardiolipin (1-18:1, 2-18:1, 3-18:1, 4-18:2) + 1-acylglycerophosphocholine (16:0) | mitochondrial membrane | - | RHTO_01948 | -
t_0257: lysoPC acyltransferase (1-16:0, 2-18:2), mitochondrial membrane | 1-acylglycerophosphocholine (16:0) + linoleoyl-CoA -> phosphatidylcholine (1-16:0, 2-18:2) + CoA | mitochondrial membrane | - | - | -
t_0258: lysoPC acyltransferase (1-16:0, 2-18:3), mitochondrial membrane | 1-acylglycerophosphocholine (16:0) + linolenoyl-CoA -> phosphatidylcholine (1-16:0, 2-18:3) + CoA | mitochondrial membrane | - | - | -
t_1029: lysoPC acyltransferase (1-16:0, 2-16:1), mitochondrial membrane | 1-acylglycerophosphocholine (16:0) + palmitoleoyl-CoA -> CoA + phosphatidylcholine (1-16:0, 2-16:1) | mitochondrial membrane | - | - | -
t_0278: MLCL (1-18:1, 2-18:1, 4-18:3):PC (1-16:0, 2-18:1) acyltransferase, mitochondrial membrane | phosphatidylcholine (1-16:0, 2-18:1) + monolysocardiolipin (1-18:1, 2-18:1, 4-18:3) <-> cardiolipin (1-18:1, 2-18:1, 3-18:1, 4-18:3) + 1-acylglycerophosphocholine (16:0) | mitochondrial membrane | - | RHTO_01948 | -
t_0279: MLCL (1-18:1, 2-18:2, 4-18:2):PC (1-16:0, 2-18:1) acyltransferase, mitochondrial membrane | phosphatidylcholine (1-16:0, 2-18:1) + monolysocardiolipin (1-18:1, 2-18:2, 4-18:2) <-> cardiolipin (1-18:1, 2-18:2, 3-18:1, 4-18:2) + 1-acylglycerophosphocholine (16:0) | mitochondrial membrane | - | RHTO_01948 | -
t_0280: MLCL (1-18:1, 2-18:2, 4-18:3):PC (1-16:0, 2-18:1) acyltransferase, mitochondrial membrane | phosphatidylcholine (1-16:0, 2-18:1) + monolysocardiolipin (1-18:1, 2-18:2, 4-18:3) <-> cardiolipin (1-18:1, 2-18:2, 3-18:1, 4-18:3) + 1-acylglycerophosphocholine (16:0) | mitochondrial membrane | - | RHTO_01948 | -
t_0281: MLCL (1-18:1, 2-18:3, 4-18:3):PC (1-16:0, 2-18:1) acyltransferase, mitochondrial membrane | phosphatidylcholine (1-16:0, 2-18:1) + monolysocardiolipin (1-18:1, 2-18:3, 4-18:3) <-> cardiolipin (1-18:1, 2-18:3, 3-18:1, 4-18:3) + 1-acylglycerophosphocholine (16:0) | mitochondrial membrane | - | RHTO_01948 | -
t_0283: MLCL (2-18:1, 3-16:0, 4-18:2):PC (1-16:0, 2-18:1) acyltransferase, mitochondrial membrane | phosphatidylcholine (1-16:0, 2-18:1) + monolysocardiolipin (2-18:1, 3-16:0, 4-18:2) <-> cardiolipin (1-18:1, 2-18:1, 3-16:0, 4-18:2) + 1-acylglycerophosphocholine (16:0) | mitochondrial membrane | - | RHTO_01948 | -
t_0134: CL (1-18:1, 2-18:1, 3-16:0, 4-18:2) phospholipase (3-position), mitochondrial membrane | H2O + cardiolipin (1-18:1, 2-18:1, 3-16:0, 4-18:2) -> H+ + palmitate + monolysocardiolipin (1-18:1, 2-18:1, 4-18:2) | mitochondrial membrane | - | - | -
t_0284: MLCL (2-18:1, 3-16:0, 4-18:3):PC (1-16:0, 2-18:1) acyltransferase, mitochondrial membrane | phosphatidylcholine (1-16:0, 2-18:1) + monolysocardiolipin (2-18:1, 3-16:0, 4-18:3) <-> cardiolipin (1-18:1, 2-18:1, 3-16:0, 4-18:3) + 1-acylglycerophosphocholine (16:0) | mitochondrial membrane | - | RHTO_01948 | -
t_0135: CL (1-18:1, 2-18:1, 3-16:0, 4-18:3) phospholipase (3-position), mitochondrial membrane | H2O + cardiolipin (1-18:1, 2-18:1, 3-16:0, 4-18:3) -> H+ + palmitate + monolysocardiolipin (1-18:1, 2-18:1, 4-18:3) | mitochondrial membrane | - | - | -
t_0285: MLCL (2-18:2, 3-16:0, 4-18:2):PC (1-16:0, 2-18:1) acyltransferase, mitochondrial membrane | phosphatidylcholine (1-16:0, 2-18:1) + monolysocardiolipin (2-18:2, 3-16:0, 4-18:2) <-> cardiolipin (1-18:1, 2-18:2, 3-16:0, 4-18:2) + 1-acylglycerophosphocholine (16:0) | mitochondrial membrane | - | RHTO_01948 | -
t_0136: CL (1-18:1, 2-18:2, 3-16:0, 4-18:2) phospholipase (3-position), mitochondrial membrane | H2O + cardiolipin (1-18:1, 2-18:2, 3-16:0, 4-18:2) -> H+ + palmitate + monolysocardiolipin (1-18:1, 2-18:2, 4-18:2) | mitochondrial membrane | - | - | -
t_0286: MLCL (2-18:2, 3-16:0, 4-18:3):PC (1-16:0, 2-18:1) acyltransferase, mitochondrial membrane | phosphatidylcholine (1-16:0, 2-18:1) + monolysocardiolipin (2-18:2, 3-16:0, 4-18:3) <-> cardiolipin (1-18:1, 2-18:2, 3-16:0, 4-18:3) + 1-acylglycerophosphocholine (16:0) | mitochondrial membrane | - | RHTO_01948 | -
t_0137: CL (1-18:1, 2-18:2, 3-16:0, 4-18:3) phospholipase (3-position), mitochondrial membrane | H2O + cardiolipin (1-18:1, 2-18:2, 3-16:0, 4-18:3) -> H+ + palmitate + monolysocardiolipin (1-18:1, 2-18:2, 4-18:3) | mitochondrial membrane | - | - | -
t_0287: MLCL (2-18:3, 3-16:0, 4-18:3):PC (1-16:0, 2-18:1) acyltransferase, mitochondrial membrane | phosphatidylcholine (1-16:0, 2-18:1) + monolysocardiolipin (2-18:3, 3-16:0, 4-18:3) <-> cardiolipin (1-18:1, 2-18:3, 3-16:0, 4-18:3) + 1-acylglycerophosphocholine (16:0) | mitochondrial membrane | - | RHTO_01948 | -
t_0138: CL (1-18:1, 2-18:3, 3-16:0, 4-18:3) phospholipase (3-position), mitochondrial membrane | H2O + cardiolipin (1-18:1, 2-18:3, 3-16:0, 4-18:3) -> H+ + palmitate + monolysocardiolipin (1-18:1, 2-18:3, 4-18:3) | mitochondrial membrane | - | - | -
t_0288: MLCL (2-18:1, 3-18:0, 4-18:1):PC (1-16:0, 2-18:1) acyltransferase, mitochondrial membrane | phosphatidylcholine (1-16:0, 2-18:1) + monolysocardiolipin (2-18:1, 3-18:0, 4-18:1) <-> cardiolipin (1-18:1, 2-18:1, 3-18:0, 4-18:1) + 1-acylglycerophosphocholine (16:0) | mitochondrial membrane | - | RHTO_01948 | -
t_0139: CL (1-18:1, 2-18:1, 3-18:0, 4-18:1) phospholipase (3-position), mitochondrial membrane | H2O + cardiolipin (1-18:1, 2-18:1, 3-18:0, 4-18:1) -> H+ + stearate + monolysocardiolipin (1-18:1, 2-18:1, 4-18:1) | mitochondrial membrane | - | - | -
t_0289: MLCL (2-18:1, 3-18:0, 4-18:2):PC (1-16:0, 2-18:1) acyltransferase, mitochondrial membrane | phosphatidylcholine (1-16:0, 2-18:1) + monolysocardiolipin (2-18:1, 3-18:0, 4-18:2) <-> cardiolipin (1-18:1, 2-18:1, 3-18:0, 4-18:2) + 1-acylglycerophosphocholine (16:0) | mitochondrial membrane | - | RHTO_01948 | -
t_0140: CL (1-18:1, 2-18:1, 3-18:0, 4-18:2) phospholipase (3-position), mitochondrial membrane | H2O + cardiolipin (1-18:1, 2-18:1, 3-18:0, 4-18:2) -> H+ + stearate + monolysocardiolipin (1-18:1, 2-18:1, 4-18:2) | mitochondrial membrane | - | - | -
t_0290: MLCL (2-18:1, 3-18:0, 4-18:3):PC (1-16:0, 2-18:1) acyltransferase, mitochondrial membrane | phosphatidylcholine (1-16:0, 2-18:1) + monolysocardiolipin (2-18:1, 3-18:0, 4-18:3) <-> cardiolipin (1-18:1, 2-18:1, 3-18:0, 4-18:3) + 1-acylglycerophosphocholine (16:0) | mitochondrial membrane | - | RHTO_01948 | -
t_0141: CL (1-18:1, 2-18:1, 3-18:0, 4-18:3) phospholipase (3-position), mitochondrial membrane | H2O + cardiolipin (1-18:1, 2-18:1, 3-18:0, 4-18:3) -> H+ + stearate + monolysocardiolipin (1-18:1, 2-18:1, 4-18:3) | mitochondrial membrane | - | - | -
t_0291: MLCL (2-18:2, 3-18:0, 4-18:2):PC (1-16:0, 2-18:1) acyltransferase, mitochondrial membrane | phosphatidylcholine (1-16:0, 2-18:1) + monolysocardiolipin (2-18:2, 3-18:0, 4-18:2) <-> cardiolipin (1-18:1, 2-18:2, 3-18:0, 4-18:2) + 1-acylglycerophosphocholine (16:0) | mitochondrial membrane | - | RHTO_01948 | -
t_0142: CL (1-18:1, 2-18:2, 3-18:0, 4-18:2) phospholipase (3-position), mitochondrial membrane | H2O + cardiolipin (1-18:1, 2-18:2, 3-18:0, 4-18:2) -> H+ + stearate + monolysocardiolipin (1-18:1, 2-18:2, 4-18:2) | mitochondrial membrane | - | - | -
t_0292: MLCL (2-18:2, 3-18:0, 4-18:3):PC (1-16:0, 2-18:1) acyltransferase, mitochondrial membrane | phosphatidylcholine (1-16:0, 2-18:1) + monolysocardiolipin (2-18:2, 3-18:0, 4-18:3) <-> cardiolipin (1-18:1, 2-18:2, 3-18:0, 4-18:3) + 1-acylglycerophosphocholine (16:0) | mitochondrial membrane | - | RHTO_01948 | -
t_0143: CL (1-18:1, 2-18:2, 3-18:0, 4-18:3) phospholipase (3-position), mitochondrial membrane | H2O + cardiolipin (1-18:1, 2-18:2, 3-18:0, 4-18:3) -> H+ + stearate + monolysocardiolipin (1-18:1, 2-18:2, 4-18:3) | mitochondrial membrane | - | - | -
t_0293: MLCL (2-18:3, 3-18:0, 4-18:3):PC (1-16:0, 2-18:1) acyltransferase, mitochondrial membrane | phosphatidylcholine (1-16:0, 2-18:1) + monolysocardiolipin (2-18:3, 3-18:0, 4-18:3) <-> cardiolipin (1-18:1, 2-18:3, 3-18:0, 4-18:3) + 1-acylglycerophosphocholine (16:0) | mitochondrial membrane | - | RHTO_01948 | -
t_0144: CL (1-18:1, 2-18:3, 3-18:0, 4-18:3) phospholipase (3-position), mitochondrial membrane | H2O + cardiolipin (1-18:1, 2-18:3, 3-18:0, 4-18:3) -> H+ + stearate + monolysocardiolipin (1-18:1, 2-18:3, 4-18:3) | mitochondrial membrane | - | - | -
t_0146: CL synthase (1-16:0, 2-18:1, 3-16:0, 4-18:2), mitochondrial membrane | phosphatidylglycerol (1-16:0, 2-18:2) + CDP-diacylglycerol (1-16:0, 2-18:1) -> cardiolipin (1-16:0, 2-18:1, 3-16:0, 4-18:2) + H+ + CMP | mitochondrial membrane | - | RHTO_02172 | -
t_0116: CL (1-16:0, 2-18:1, 3-16:0, 4-18:2) phospholipase (1-position), mitochondrial membrane | cardiolipin (1-16:0, 2-18:1, 3-16:0, 4-18:2) + H2O -> H+ + palmitate + monolysocardiolipin (2-18:1, 3-16:0, 4-18:2) | mitochondrial membrane | - | - | -
t_0147: CL synthase (1-16:0, 2-18:1, 3-16:0, 4-18:3), mitochondrial membrane | phosphatidylglycerol (1-16:0, 2-18:3) + CDP-diacylglycerol (1-16:0, 2-18:1) -> cardiolipin (1-16:0, 2-18:1, 3-16:0, 4-18:3) + H+ + CMP | mitochondrial membrane | - | RHTO_02172 | -
t_0117: CL (1-16:0, 2-18:1, 3-16:0, 4-18:3) phospholipase (1-position), mitochondrial membrane | cardiolipin (1-16:0, 2-18:1, 3-16:0, 4-18:3) + H2O -> H+ + palmitate + monolysocardiolipin (2-18:1, 3-16:0, 4-18:3) | mitochondrial membrane | - | - | -
t_0151: CL synthase (1-16:0, 2-18:1, 3-18:0, 4-18:1), mitochondrial membrane | phosphatidylglycerol (1-18:0, 2-18:1) + CDP-diacylglycerol (1-16:0, 2-18:1) -> cardiolipin (1-16:0, 2-18:1, 3-18:0, 4-18:1) + H+ + CMP | mitochondrial membrane | - | RHTO_02172 | -
t_0121: CL (1-16:0, 2-18:1, 3-18:0, 4-18:1) phospholipase (1-position), mitochondrial membrane | cardiolipin (1-16:0, 2-18:1, 3-18:0, 4-18:1) + H2O -> H+ + palmitate + monolysocardiolipin (2-18:1, 3-18:0, 4-18:1) | mitochondrial membrane | - | - | -
t_0152: CL synthase (1-16:0, 2-18:1, 3-18:0, 4-18:2), mitochondrial membrane | phosphatidylglycerol (1-18:0, 2-18:2) + CDP-diacylglycerol (1-16:0, 2-18:1) -> cardiolipin (1-16:0, 2-18:1, 3-18:0, 4-18:2) + H+ + CMP | mitochondrial membrane | - | RHTO_02172 | -
t_0122: CL (1-16:0, 2-18:1, 3-18:0, 4-18:2) phospholipase (1-position), mitochondrial membrane | cardiolipin (1-16:0, 2-18:1, 3-18:0, 4-18:2) + H2O -> H+ + palmitate + monolysocardiolipin (2-18:1, 3-18:0, 4-18:2) | mitochondrial membrane | - | - | -
t_0153: CL synthase (1-16:0, 2-18:1, 3-18:0, 4-18:3), mitochondrial membrane | phosphatidylglycerol (1-18:0, 2-18:3) + CDP-diacylglycerol (1-16:0, 2-18:1) -> cardiolipin (1-16:0, 2-18:1, 3-18:0, 4-18:3) + H+ + CMP | mitochondrial membrane | - | RHTO_02172 | -
t_0123: CL (1-16:0, 2-18:1, 3-18:0, 4-18:3) phospholipase (1-position), mitochondrial membrane | cardiolipin (1-16:0, 2-18:1, 3-18:0, 4-18:3) + H2O -> H+ + palmitate + monolysocardiolipin (2-18:1, 3-18:0, 4-18:3) | mitochondrial membrane | - | - | -
r_2540: phosphatidylglycerolphosphate synthase (1-16:0, 2-18:1), mitochondrial membrane | CDP-diacylglycerol (1-16:0, 2-18:1) + glycerol 3-phosphate -> H+ + CMP + 3-(3-sn-phosphatidyl)-sn-glycerol 1-phosphate (1-16:0, 2-18:1) | mitochondrial membrane | - | RHTO_04998 | -
r_2546: PGP phosphatase (1-16:0, 2-18:1), mitochondrial membrane | H2O + 3-(3-sn-phosphatidyl)-sn-glycerol 1-phosphate (1-16:0, 2-18:1) -> phosphatidylglycerol (1-16:0, 2-18:1) + phosphate | mitochondrial membrane | - | RHTO_07538 | -
r_3102: PG phospholipase C (1-16:0, 2-18:1), mitochondrial membrane | phosphatidylglycerol (1-16:0, 2-18:1) + H2O -> H+ + glycerol 3-phosphate + diglyceride (1-16:0, 2-18:1) | mitochondrial membrane | - | RHTO_01245 | -
t_0397: phosphatidylglycerolphosphate synthase (1-16:0, 2-18:2), mitochondrial membrane | CDP-diacylglycerol (1-16:0, 2-18:2) + glycerol 3-phosphate -> H+ + CMP + 3-(3-sn-phosphatidyl)-sn-glycerol 1-phosphate (1-16:0, 2-18:2) | mitochondrial membrane | - | RHTO_04998 | -
t_0391: PGP phosphatase (1-16:0, 2-18:2), mitochondrial membrane | H2O + 3-(3-sn-phosphatidyl)-sn-glycerol 1-phosphate (1-16:0, 2-18:2) -> phosphatidylglycerol (1-16:0, 2-18:2) + phosphate | mitochondrial membrane | - | RHTO_07538 | -
t_0148: CL synthase (1-16:0, 2-18:2, 3-16:0, 4-18:2), mitochondrial membrane | CDP-diacylglycerol (1-16:0, 2-18:2) + phosphatidylglycerol (1-16:0, 2-18:2) -> cardiolipin (1-16:0, 2-18:2, 3-16:0, 4-18:2) + H+ + CMP | mitochondrial membrane | - | RHTO_02172 | -
t_0118: CL (1-16:0, 2-18:2, 3-16:0, 4-18:2) phospholipase (1-position), mitochondrial membrane | cardiolipin (1-16:0, 2-18:2, 3-16:0, 4-18:2) + H2O -> H+ + palmitate + monolysocardiolipin (2-18:2, 3-16:0, 4-18:2) | mitochondrial membrane | - | - | -
t_0385: PG phospholipase C (1-16:0, 2-18:2), mitochondrial membrane | phosphatidylglycerol (1-16:0, 2-18:2) + H2O -> H+ + diglyceride (1-16:0, 2-18:2) + glycerol 3-phosphate | mitochondrial membrane | - | RHTO_01245 | -
t_0398: phosphatidylglycerolphosphate synthase (1-16:0, 2-18:3), mitochondrial membrane | CDP-diacylglycerol (1-16:0, 2-18:3) + glycerol 3-phosphate -> H+ + CMP + 3-(3-sn-phosphatidyl)-sn-glycerol 1-phosphate (1-16:0, 2-18:3) | mitochondrial membrane | - | RHTO_04998 | -
t_0392: PGP phosphatase (1-16:0, 2-18:3), mitochondrial membrane | H2O + 3-(3-sn-phosphatidyl)-sn-glycerol 1-phosphate (1-16:0, 2-18:3) -> phosphatidylglycerol (1-16:0, 2-18:3) + phosphate | mitochondrial membrane | - | RHTO_07538 | -
t_0149: CL synthase (1-16:0, 2-18:2, 3-16:0, 4-18:3), mitochondrial membrane | CDP-diacylglycerol (1-16:0, 2-18:2) + phosphatidylglycerol (1-16:0, 2-18:3) -> cardiolipin (1-16:0, 2-18:2, 3-16:0, 4-18:3) + H+ + CMP | mitochondrial membrane | - | RHTO_02172 | -
t_0119: CL (1-16:0, 2-18:2, 3-16:0, 4-18:3) phospholipase (1-position), mitochondrial membrane | cardiolipin (1-16:0, 2-18:2, 3-16:0, 4-18:3) + H2O -> H+ + palmitate + monolysocardiolipin (2-18:2, 3-16:0, 4-18:3) | mitochondrial membrane | - | - | -
t_0150: CL synthase (1-16:0, 2-18:3, 3-16:0, 4-18:3), mitochondrial membrane | CDP-diacylglycerol (1-16:0, 2-18:3) + phosphatidylglycerol (1-16:0, 2-18:3) -> cardiolipin (1-16:0, 2-18:3, 3-16:0, 4-18:3) + H+ + CMP | mitochondrial membrane | - | RHTO_02172 | -
t_0120: CL (1-16:0, 2-18:3, 3-16:0, 4-18:3) phospholipase (1-position), mitochondrial membrane | cardiolipin (1-16:0, 2-18:3, 3-16:0, 4-18:3) + H2O -> H+ + palmitate + monolysocardiolipin (2-18:3, 3-16:0, 4-18:3) | mitochondrial membrane | - | - | -
t_0386: PG phospholipase C (1-16:0, 2-18:3), mitochondrial membrane | phosphatidylglycerol (1-16:0, 2-18:3) + H2O -> H+ + diglyceride (1-16:0, 2-18:3) + glycerol 3-phosphate | mitochondrial membrane | - | RHTO_01245 | -
t_0399: phosphatidylglycerolphosphate synthase (1-18:0, 2-18:1), mitochondrial membrane | CDP-diacylglycerol (1-18:0, 2-18:1) + glycerol 3-phosphate -> H+ + CMP + 3-(3-sn-phosphatidyl)-sn-glycerol 1-phosphate (1-18:0, 2-18:1) | mitochondrial membrane | - | RHTO_04998 | -
t_0393: PGP phosphatase (1-18:0, 2-18:1), mitochondrial membrane | H2O + 3-(3-sn-phosphatidyl)-sn-glycerol 1-phosphate (1-18:0, 2-18:1) -> phosphatidylglycerol (1-18:0, 2-18:1) + phosphate | mitochondrial membrane | - | RHTO_07538 | -
t_0157: CL synthase (1-18:0, 2-18:1, 3-18:0, 4-18:1), mitochondrial membrane | CDP-diacylglycerol (1-18:0, 2-18:1) + phosphatidylglycerol (1-18:0, 2-18:1) -> cardiolipin (1-18:0, 2-18:1, 3-18:0, 4-18:1) + H+ + CMP | mitochondrial membrane | - | RHTO_02172 | -
t_0127: CL (1-18:0, 2-18:1, 3-18:0, 4-18:1) phospholipase (1-position), mitochondrial membrane | cardiolipin (1-18:0, 2-18:1, 3-18:0, 4-18:1) + H2O -> H+ + stearate + monolysocardiolipin (2-18:1, 3-18:0, 4-18:1) | mitochondrial membrane | - | - | -
t_0387: PG phospholipase C (1-18:0, 2-18:1), mitochondrial membrane | phosphatidylglycerol (1-18:0, 2-18:1) + H2O -> H+ + diglyceride (1-18:0, 2-18:1) + glycerol 3-phosphate | mitochondrial membrane | - | RHTO_01245 | -
t_0400: phosphatidylglycerolphosphate synthase (1-18:0, 2-18:2), mitochondrial membrane | CDP-diacylglycerol (1-18:0, 2-18:2) + glycerol 3-phosphate -> H+ + CMP + 3-(3-sn-phosphatidyl)-sn-glycerol 1-phosphate (1-18:0, 2-18:2) | mitochondrial membrane | - | RHTO_04998 | -
t_0394: PGP phosphatase (1-18:0, 2-18:2), mitochondrial membrane | H2O + 3-(3-sn-phosphatidyl)-sn-glycerol 1-phosphate (1-18:0, 2-18:2) -> phosphatidylglycerol (1-18:0, 2-18:2) + phosphate | mitochondrial membrane | - | RHTO_07538 | -
t_0154: CL synthase (1-16:0, 2-18:2, 3-18:0, 4-18:2), mitochondrial membrane | CDP-diacylglycerol (1-16:0, 2-18:2) + phosphatidylglycerol (1-18:0, 2-18:2) -> cardiolipin (1-16:0, 2-18:2, 3-18:0, 4-18:2) + H+ + CMP | mitochondrial membrane | - | RHTO_02172 | -
t_0124: CL (1-16:0, 2-18:2, 3-18:0, 4-18:2) phospholipase (1-position), mitochondrial membrane | cardiolipin (1-16:0, 2-18:2, 3-18:0, 4-18:2) + H2O -> H+ + palmitate + monolysocardiolipin (2-18:2, 3-18:0, 4-18:2) | mitochondrial membrane | - | - | -
t_0158: CL synthase (1-18:0, 2-18:1, 3-18:0, 4-18:2), mitochondrial membrane | CDP-diacylglycerol (1-18:0, 2-18:1) + phosphatidylglycerol (1-18:0, 2-18:2) -> cardiolipin (1-18:0, 2-18:1, 3-18:0, 4-18:2) + H+ + CMP | mitochondrial membrane | - | RHTO_02172 | -